One subsystem of AGORA2 Escherichia coli 75, a genome-scale metabolic model of Escherichia coli 75, version 2.01: 133 reactions and 13 genes.

reaction | equation | compartment | EC | gene rule | PMID
10-methyl-trans-undec-2-enoyl-ACPNAD+ oxidoreductase (A-specific) | 10-methyl-trans-undec-2-enoyl-ACP + H+ + NADH → 10-methyl-undecanoyl-ACP + NAD+ | cytosol | 1.3.1.9 | EC75_RS07745 | -
10-methyl-undecanoyl-ACPmalonyl-[acyl-carrier-protein] C-acyltransferase (decarboxylating) | 10-methyl-undecanoyl-ACP + H+ + Malonyl-[acyl-carrier protein] → 12-methyl-3-oxo-tridecanoyl-ACP + acyl carrier protein + CO2 | cytosol | 2.3.1.41 | EC75_RS06860 and EC75_RS06880 | -
12-methyl-3-oxo-tridecanoyl-ACPNADP+ oxidoreductase | 12-methyl-3-oxo-tridecanoyl-ACP + H+ + NADPH ⇌ 12-methyl-3-hydroxy-tridecanoyl-ACP + NADP+ | cytosol | 1.1.1.100 | EC75_RS06870 or EC75_RS17680 | -
Fatty-acyl-ACP synthase (n-C14:0ACP), reversed | acyl carrier protein + CO2 + H2O + Myristoyl-ACP (n-C14:0ACP) + 2 NADP+ → Dodecanoyl-ACP (n-C12:0ACP) + 3 H+ + Malonyl-[acyl-carrier protein] + 2 NADPH | cytosol | - | - | -
3-oxoacyl-[acyl-carrier-protein] synthase (n-C14:0) | Dodecanoyl-ACP (n-C12:0ACP) + H+ + Malonyl-[acyl-carrier protein] → 3-Oxotetradecanoyl-[acyl-carrier protein] + acyl carrier protein + CO2 | cytosol | 2.3.1.41 | (EC75_RS06860 and EC75_RS06880) or EC75_RS15020 | -
3-oxoacyl-[acyl-carrier-protein] reductase (n-C14:0) | 3-Oxotetradecanoyl-[acyl-carrier protein] + H+ + NADPH ⇌ (R)-3-Hydroxytetradecanoyl-[acyl-carrier protein] + NADP+ | cytosol | 1.1.1.100 | EC75_RS06870 or EC75_RS17680 | -
3-hydroxyacyl-[acyl-carrier-protein] dehydratase (n-C14:0) | (R)-3-Hydroxytetradecanoyl-[acyl-carrier protein] → H2O + trans-Tetradec-2-enoyl-[acyl-carrier protein] | cytosol | 4.2.1.59 | - | -
enoyl-[acyl-carrier-protein] reductase (NADH) (n-C14:0) | H+ + NADH + trans-Tetradec-2-enoyl-[acyl-carrier protein] → Myristoyl-ACP (n-C14:0ACP) + NAD+ | cytosol | 1.3.1.9 | EC75_RS07745 | -
3-oxoacyl-[acyl-carrier-protein] synthase (n-C16:0) | H+ + Malonyl-[acyl-carrier protein] + Myristoyl-ACP (n-C14:0ACP) → 3-Oxohexadecanoyl-[acyl-carrier protein] + acyl carrier protein + CO2 | cytosol | 2.3.1.41 | (EC75_RS06860 and EC75_RS06880) or EC75_RS15020 | -
3-oxoacyl-[acyl-carrier-protein] reductase (n-C16:0) | 3-Oxohexadecanoyl-[acyl-carrier protein] + H+ + NADPH ⇌ R-3-hydroxypalmitoyl-[acyl-carrier protein] + NADP+ | cytosol | 1.1.1.100 | EC75_RS17680 or EC75_RS06870 | -
3-hydroxyacyl-[acyl-carrier-protein] dehydratase (n-C16:0) | R-3-hydroxypalmitoyl-[acyl-carrier protein] → H2O + trans-Hexadec-2-enoyl-[acyl-carrier protein] | cytosol | 4.2.1.59 | - | -
enoyl-[acyl-carrier-protein] reductase (NADH) (n-C16:0) | H+ + NADH + trans-Hexadec-2-enoyl-[acyl-carrier protein] → NAD+ + Palmitoyl-ACP (n-C16:0ACP) | cytosol | 1.3.1.9 | EC75_RS07745 | -
3-oxoacyl-[acyl-carrier-protein] synthase (n-C18:0) | H+ + Malonyl-[acyl-carrier protein] + Palmitoyl-ACP (n-C16:0ACP) → 3-Oxooctadecanoyl-[acyl-carrier protein] + acyl carrier protein + CO2 | cytosol | 2.3.1.41 | EC75_RS06860 and EC75_RS06880 | -
3-oxoacyl-[acyl-carrier-protein] reductase (n-C18:0) | 3-Oxooctadecanoyl-[acyl-carrier protein] + H+ + NADPH ⇌ (R)-3-Hydroxyoctadecanoyl-[acyl-carrier protein] + NADP+ | cytosol | 1.1.1.100 | EC75_RS17680 or EC75_RS06870 | -
3-hydroxyacyl-[acyl-carrier-protein] dehydratase (n-C18:0) | (R)-3-Hydroxyoctadecanoyl-[acyl-carrier protein] → H2O + trans-octadec-2-enoyl-[acyl-carrier protein] | cytosol | 4.2.1.59 | - | -
enoyl-[acyl-carrier-protein] reductase (NADH) (n-C18:0) | H+ + NADH + trans-octadec-2-enoyl-[acyl-carrier protein] → NAD+ + Octadecanoyl-ACP (n-C18:0ACP) | cytosol | 1.3.1.9 | EC75_RS07745 | -
3-oxoacyl-[acyl-carrier-protein] synthase (n-C10:0) | H+ + Malonyl-[acyl-carrier protein] + Octanoyl-ACP (n-C8:0ACP) → 3-Oxodecanoyl-[acyl-carrier protein] + acyl carrier protein + CO2 | cytosol | 2.3.1.41 | (EC75_RS06860 and EC75_RS06880) or EC75_RS15020 | -
3-oxoacyl-[acyl-carrier-protein] reductase (n-C10:0) | 3-Oxodecanoyl-[acyl-carrier protein] + H+ + NADPH ⇌ (R)-3-Hydroxydecanoyl-[acyl-carrier protein] + NADP+ | cytosol | 1.1.1.100 | EC75_RS06870 or EC75_RS17680 | -
3-hydroxyacyl-[acyl-carrier-protein] dehydratase (n-C10:0) | (R)-3-Hydroxydecanoyl-[acyl-carrier protein] → H2O + trans-Dec-2-enoyl-[acyl-carrier protein] | cytosol | 4.2.1.59 | - | -
enoyl-[acyl-carrier-protein] reductase (NADH) (n-C10:0) | H+ + NADH + trans-Dec-2-enoyl-[acyl-carrier protein] → Decanoyl-ACP (n-C10:0ACP) + NAD+ | cytosol | 1.3.1.9 | EC75_RS07745 | -
3-oxoacyl-[acyl-carrier-protein] synthase (n-C12:0) | Decanoyl-ACP (n-C10:0ACP) + H+ + Malonyl-[acyl-carrier protein] → 3-Oxododecanoyl-[acyl-carrier protein] + acyl carrier protein + CO2 | cytosol | 2.3.1.41 | (EC75_RS06860 and EC75_RS06880) or EC75_RS15020 | -
3-oxoacyl-[acyl-carrier-protein] reductase (n-C12:0) | 3-Oxododecanoyl-[acyl-carrier protein] + H+ + NADPH ⇌ (R)-3-Hydroxydodecanoyl-[acyl-carrier protein] + NADP+ | cytosol | 1.1.1.100 | EC75_RS06870 or EC75_RS17680 | -
3-hydroxyacyl-[acyl-carrier-protein] dehydratase (n-C12:0) | (R)-3-Hydroxydodecanoyl-[acyl-carrier protein] → H2O + trans-Dodec-2-enoyl-[acyl-carrier protein] | cytosol | 4.2.1.59 | - | -
enoyl-[acyl-carrier-protein] reductase (NADH) (n-C12:0) | H+ + NADH + trans-Dodec-2-enoyl-[acyl-carrier protein] → Dodecanoyl-ACP (n-C12:0ACP) + NAD+ | cytosol | 1.3.1.9 | EC75_RS07745 | -
10-methyl-dodecanoyl-ACPmalonyl-[acyl-carrier-protein] C-acyltransferase (decarboxylating) | 10-methyl-dodecanoyl-ACP + H+ + Malonyl-[acyl-carrier protein] → 12-methyl-3-oxo-tetra-decanoyl-ACP + acyl carrier protein + CO2 | cytosol | 2.3.1.41 | EC75_RS06860 and EC75_RS06880 | -
12-methyl-3-oxo-tetra-decanoyl-ACPNADP+ oxidoreductase | 12-methyl-3-oxo-tetra-decanoyl-ACP + H+ + NADPH ⇌ 12-methyl-3-hydroxy-tetra-decanoyl-ACP + NADP+ | cytosol | 1.1.1.100 | EC75_RS06870 or EC75_RS17680 | -
12-methyl-3-hydroxy-tetra-decanoyl-ACP hydro-lyase | 12-methyl-3-hydroxy-tetra-decanoyl-ACP → 12-methyl-trans-tetra-dec-2-enoyl-ACP + H2O | cytosol | 4.2.1.59 | - | -
12-methyl-trans-tetra-dec-2-enoyl-ACPNAD+ oxidoreductase (A-specific) | 12-methyl-trans-tetra-dec-2-enoyl-ACP + H+ + NADH → 12-methyl-tetra-decanoyl-ACP + NAD+ | cytosol | 1.3.1.9 | EC75_RS07745 | -
12-methyl-tetra-decanoyl-ACPmalonyl-[acyl-carrier-protein] C-acyltransferase (decarboxylating) | 12-methyl-tetra-decanoyl-ACP + H+ + Malonyl-[acyl-carrier protein] → 14-methyl-3-oxo-hexa-decanoyl-ACP + acyl carrier protein + CO2 | cytosol | 2.3.1.41 | EC75_RS06860 and EC75_RS06880 | -
14-methyl-3-oxo-hexa-decanoyl-ACPNADP+ oxidoreductase | 14-methyl-3-oxo-hexa-decanoyl-ACP + H+ + NADPH ⇌ 14-methyl-3-hydroxy-hexa-decanoyl-ACP + NADP+ | cytosol | 1.1.1.100 | EC75_RS06870 or EC75_RS17680 | -
14-methyl-3-hydroxy-hexa-decanoyl-ACP hydro-lyase | 14-methyl-3-hydroxy-hexa-decanoyl-ACP → 14-methyl-trans-hexa-dec-2-enoyl-ACP + H2O | cytosol | 4.2.1.59 | - | -
14-methyl-trans-hexa-dec-2-enoyl-ACPNAD+ oxidoreductase (A-specific) | 14-methyl-trans-hexa-dec-2-enoyl-ACP + H+ + NADH → 14-methyl-hexa-decanoyl-ACP + NAD+ | cytosol | 1.3.1.9 | EC75_RS07745 | -
11-methyl-dodecanoyl-ACPmalonyl-[acyl-carrier-protein] C-acyltransferase (decarboxylating) | 11-methyl-dodecanoyl-ACP + H+ + Malonyl-[acyl-carrier protein] → 13-methyl-3-oxo-tetra-decanoyl-ACP + acyl carrier protein + CO2 | cytosol | 2.3.1.41 | EC75_RS06860 and EC75_RS06880 | -
13-methyl-3-oxo-tetra-decanoyl-ACPNADP+ oxidoreductase | 13-methyl-3-oxo-tetra-decanoyl-ACP + H+ + NADPH ⇌ 13-methyl-3-hydroxy-tetra-decanoyl-ACP + NADP+ | cytosol | 1.1.1.100 | EC75_RS06870 or EC75_RS17680 | -
13-methyl-3-hydroxy-tetra-decanoyl-ACP hydro-lyase | 13-methyl-3-hydroxy-tetra-decanoyl-ACP → 13-methyl-trans-tetra-dec-2-enoyl-ACP + H2O | cytosol | 4.2.1.59 | - | -
13-methyl-trans-tetra-dec-2-enoyl-ACPNAD+ oxidoreductase (A-specific) | 13-methyl-trans-tetra-dec-2-enoyl-ACP + H+ + NADH → 13-methyl-tetra-decanoyl-ACP + NAD+ | cytosol | 1.3.1.9 | EC75_RS07745 | -
13-methyl-tetra-decanoyl-ACPmalonyl-[acyl-carrier-protein] C-acyltransferase (decarboxylating) | 13-methyl-tetra-decanoyl-ACP + H+ + Malonyl-[acyl-carrier protein] → 15-methyl-3-oxo-hexa-decanoyl-ACP + acyl carrier protein + CO2 | cytosol | 2.3.1.41 | EC75_RS06860 and EC75_RS06880 | -
15-methyl-3-oxo-hexa-decanoyl-ACPNADP+ oxidoreductase | 15-methyl-3-oxo-hexa-decanoyl-ACP + H+ + NADPH ⇌ 15-methyl-3-hydroxy-hexa-decanoyl-ACP + NADP+ | cytosol | 1.1.1.100 | EC75_RS06870 or EC75_RS17680 | -
15-methyl-3-hydroxy-hexa-decanoyl-ACP hydro-lyase | 15-methyl-3-hydroxy-hexa-decanoyl-ACP → 15-methyl-trans-hexa-dec-2-enoyl-ACP + H2O | cytosol | 4.2.1.59 | - | -
15-methyl-trans-hexa-dec-2-enoyl-ACPNAD+ oxidoreductase (A-specific) | 15-methyl-trans-hexa-dec-2-enoyl-ACP + H+ + NADH → 15-methyl-hexa-decanoyl-ACP + NAD+ | cytosol | 1.3.1.9 | EC75_RS07745 | -
12-methyl-tridecanoyl-ACPmalonyl-[acyl-carrier-protein] C-acyltransferase (decarboxylating) | 12-methyl-tridecanoyl-ACP + H+ + Malonyl-[acyl-carrier protein] → 14-methyl-3-oxo-pentadecanoyl-ACP + acyl carrier protein + CO2 | cytosol | 2.3.1.41 | EC75_RS06860 and EC75_RS06880 | -
14-methyl-3-oxo-pentadecanoyl-ACPNADP+ oxidoreductase | 14-methyl-3-oxo-pentadecanoyl-ACP + H+ + NADPH ⇌ 14-methyl-3-hydroxy-pentadecanoyl-ACP + NADP+ | cytosol | 1.1.1.100 | EC75_RS17680 or EC75_RS06870 | -
2-methylpropionyl-ACPmalonyl-[acyl-carrier-protein] C-acyltransferase (decarboxylating) | 2-methylpropionyl-ACP,isobutyryl-ACP + H+ + Malonyl-[acyl-carrier protein] → 4-methyl-3-oxo-pentanoyl-ACP + acyl carrier protein + CO2 | cytosol | 2.3.1.41 | EC75_RS06860 and EC75_RS06880 | -
4-methyl-3-oxo-pentanoyl-ACPNADP+ oxidoreductase | 4-methyl-3-oxo-pentanoyl-ACP + H+ + NADPH ⇌ 4-methyl-3-hydroxy-pentanoyl-ACP + NADP+ | cytosol | 1.1.1.100 | EC75_RS06870 or EC75_RS17680 | -
3-methylbutanoyl-ACPmalonyl-[acyl-carrier-protein] C-acyltransferase (decarboxylating) | 3-methylbutanoyl-ACP,isovaleryl-ACP + H+ + Malonyl-[acyl-carrier protein] → 5-methyl-3-oxo-hexanoyl-ACP + acyl carrier protein + CO2 | cytosol | 2.3.1.41 | EC75_RS06860 and EC75_RS06880 | -
5-methyl-3-oxo-hexanoyl-ACPNADP+ oxidoreductase | 5-methyl-3-oxo-hexanoyl-ACP + H+ + NADPH ⇌ 5-methyl-3-hydroxy-hexanoyl-ACP + NADP+ | cytosol | 1.1.1.100 | EC75_RS17680 or EC75_RS06870 | -
5-methyl-3-hydroxy-hexanoyl-ACP hydro-lyase | 5-methyl-3-hydroxy-hexanoyl-ACP → 5-methyl-trans-hex-2-enoyl-ACP + H2O | cytosol | 4.2.1.59 | - | -
5-methyl-trans-hex-2-enoyl-ACPNAD+ oxidoreductase (A-specific) | 5-methyl-trans-hex-2-enoyl-ACP + H+ + NADH → 5-methyl-hexanoyl-ACP + NAD+ | cytosol | 1.3.1.9 | EC75_RS07745 | -
5-methyl-hexanoyl-ACPmalonyl-[acyl-carrier-protein] C-acyltransferase (decarboxylating) | 5-methyl-hexanoyl-ACP + H+ + Malonyl-[acyl-carrier protein] → 7-methyl-3-oxo-octanoyl-ACP + acyl carrier protein + CO2 | cytosol | 2.3.1.41 | EC75_RS06880 and EC75_RS06860 | -
7-methyl-3-oxo-octanoyl-ACPNADP+ oxidoreductase | 7-methyl-3-oxo-octanoyl-ACP + H+ + NADPH ⇌ 7-methyl-3-hydroxy-octanoyl-ACP + NADP+ | cytosol | 1.1.1.100 | EC75_RS17680 or EC75_RS06870 | -
7-methyl-3-hydroxy-octanoyl-ACP hydro-lyase | 7-methyl-3-hydroxy-octanoyl-ACP → 7-methyl-trans-oct-2-enoyl-ACP + H2O | cytosol | 4.2.1.59 | - | -
7-methyl-trans-oct-2-enoyl-ACPNAD+ oxidoreductase (A-specific) | 7-methyl-trans-oct-2-enoyl-ACP + H+ + NADH → 7-methyl-octanoyl-ACP + NAD+ | cytosol | 1.3.1.9 | EC75_RS07745 | -
7-methyl-octanoyl-ACPmalonyl-[acyl-carrier-protein] C-acyltransferase (decarboxylating) | 7-methyl-octanoyl-ACP + H+ + Malonyl-[acyl-carrier protein] → 9-methyl-3-oxo-decanoyl-ACP + acyl carrier protein + CO2 | cytosol | 2.3.1.41 | EC75_RS06880 and EC75_RS06860 | -
9-methyl-3-oxo-decanoyl-ACPNADP+ oxidoreductase | 9-methyl-3-oxo-decanoyl-ACP + H+ + NADPH ⇌ 9-methyl-3-hydroxy-decanoyl-ACP + NADP+ | cytosol | 1.1.1.100 | EC75_RS06870 or EC75_RS17680 | -
9-methyl-3-hydroxy-decanoyl-ACP hydro-lyase | 9-methyl-3-hydroxy-decanoyl-ACP → 9-methyl-trans-dec-2-enoyl-ACP + H2O | cytosol | 4.2.1.59 | - | -
9-methyl-trans-dec-2-enoyl-ACPNAD+ oxidoreductase (A-specific) | 9-methyl-trans-dec-2-enoyl-ACP + H+ + NADH → 9-methyl-decanoyl-ACP + NAD+ | cytosol | 1.3.1.9 | EC75_RS07745 | -
9-methyl-decanoyl-ACPmalonyl-[acyl-carrier-protein] C-acyltransferase (decarboxylating) | 9-methyl-decanoyl-ACP + H+ + Malonyl-[acyl-carrier protein] → 11-methyl-3-oxo-dodecanoyl-ACP + acyl carrier protein + CO2 | cytosol | 2.3.1.41 | EC75_RS06880 and EC75_RS06860 | -
11-methyl-3-oxo-dodecanoyl-ACPNADP+ oxidoreductase | 11-methyl-3-oxo-dodecanoyl-ACP + H+ + NADPH ⇌ 11-methyl-3-hydroxy-dodecanoyl-ACP + NADP+ | cytosol | 1.1.1.100 | EC75_RS06870 or EC75_RS17680 | -
11-methyl-3-hydroxy-dodecanoyl-ACP hydro-lyase | 11-methyl-3-hydroxy-dodecanoyl-ACP → 11-methyl-trans-dodec-2-enoyl-ACP + H2O | cytosol | 4.2.1.59 | - | -
11-methyl-trans-dodec-2-enoyl-ACPNAD+ oxidoreductase (A-specific) | 11-methyl-trans-dodec-2-enoyl-ACP + H+ + NADH → 11-methyl-dodecanoyl-ACP + NAD+ | cytosol | 1.3.1.9 | EC75_RS07745 | -
4-methyl-3-oxo-hexanoyl-ACPmalonyl-[acyl-carrier-protein] C-acyltransferase (decarboxylating) | 2-methylbutanoyl-ACP,2-methylbutyryl-ACP + H+ + Malonyl-[acyl-carrier protein] → 4-methyl-3-oxo-hexanoyl-ACP + acyl carrier protein + CO2 | cytosol | 2.3.1.41 | EC75_RS06860 and EC75_RS06880 | -
4-methyl-3-oxo-hexanoyl-ACPNADP+ oxidoreductase | 4-methyl-3-oxo-hexanoyl-ACP + H+ + NADPH ⇌ 4-methyl-3-hydroxy-hexanoyl-ACP + NADP+ | cytosol | 1.1.1.100 | EC75_RS06870 or EC75_RS17680 | -
4-methyl-3-hydroxy-hexanoyl-ACP hydro-lyase | 4-methyl-3-hydroxy-hexanoyl-ACP → 4-methyl-trans-hex-2-enoyl-ACP + H2O | cytosol | 4.2.1.59 | - | -
4-methyl-trans-hex-2-enoyl-ACPNAD+ oxidoreductase (A-specific) | 4-methyl-trans-hex-2-enoyl-ACP + H+ + NADH → 4-methyl-hexanoyl-ACP + NAD+ | cytosol | 1.3.1.9 | EC75_RS07745 | -
4-methyl-hexanoyl-ACPmalonyl-[acyl-carrier-protein] C-acyltransferase (decarboxylating) | 4-methyl-hexanoyl-ACP + H+ + Malonyl-[acyl-carrier protein] → 6-methyl-3-oxo-octanoyl-ACP + acyl carrier protein + CO2 | cytosol | 2.3.1.41 | EC75_RS06880 and EC75_RS06860 | -
6-methyl-3-oxo-octanoyl-ACPNADP+ oxidoreductase | 6-methyl-3-oxo-octanoyl-ACP + H+ + NADPH ⇌ 6-methyl-3-hydroxy-octanoyl-ACP + NADP+ | cytosol | 1.1.1.100 | EC75_RS06870 or EC75_RS17680 | -
6-methyl-3-hydroxy-octanoyl-ACP hydro-lyase | 6-methyl-3-hydroxy-octanoyl-ACP → 6-methyl-trans-oct-2-enoyl-ACP + H2O | cytosol | 4.2.1.59 | - | -
6-methyl-trans-oct-2-enoyl-ACPNAD+ oxidoreductase (A-specific) | 6-methyl-trans-oct-2-enoyl-ACP + H+ + NADH → 6-methyl-octanoyl-ACP + NAD+ | cytosol | 1.3.1.9 | EC75_RS07745 | -
6-methyl-octanoyl-ACPmalonyl-[acyl-carrier-protein] C-acyltransferase (decarboxylating) | 6-methyl-octanoyl-ACP + H+ + Malonyl-[acyl-carrier protein] → 8-methyl-3-oxo-decanoyl-ACP + acyl carrier protein + CO2 | cytosol | 2.3.1.41 | EC75_RS06880 and EC75_RS06860 | -
8-methyl-3-oxo-decanoyl-ACPNADP+ oxidoreductase | 8-methyl-3-oxo-decanoyl-ACP + H+ + NADPH ⇌ 8-methyl-3-hydroxy-decanoyl-ACP + NADP+ | cytosol | 1.1.1.100 | EC75_RS17680 or EC75_RS06870 | -
8-methyl-3-hydroxy-decanoyl-ACP hydro-lyase | 8-methyl-3-hydroxy-decanoyl-ACP → 8-methyl-trans-dec-2-enoyl-ACP + H2O | cytosol | 4.2.1.59 | - | -
8-methyl-trans-dec-2-enoyl-ACPNAD+ oxidoreductase (A-specific) | 8-methyl-trans-dec-2-enoyl-ACP + H+ + NADH → 8-methyl-decanoyl-ACP + NAD+ | cytosol | 1.3.1.9 | EC75_RS07745 | -
8-methyl-decanoyl-ACPmalonyl-[acyl-carrier-protein] C-acyltransferase (decarboxylating) | 8-methyl-decanoyl-ACP + H+ + Malonyl-[acyl-carrier protein] → 10-methyl-3-oxo-dodecanoyl-ACP + acyl carrier protein + CO2 | cytosol | 2.3.1.41 | EC75_RS06880 and EC75_RS06860 | -
10-methyl-3-oxo-dodecanoyl-ACPNADP+ oxidoreductase | 10-methyl-3-oxo-dodecanoyl-ACP + H+ + NADPH ⇌ 10-methyl-3-hydroxy-dodecanoyl-ACP + NADP+ | cytosol | 1.1.1.100 | EC75_RS06870 or EC75_RS17680 | -
10-methyl-3-hydroxy-dodecanoyl-ACP hydro-lyase | 10-methyl-3-hydroxy-dodecanoyl-ACP → 10-methyl-trans-dodec-2-enoyl-ACP + H2O | cytosol | 4.2.1.59 | - | -
10-methyl-trans-dodec-2-enoyl-ACPNAD+ oxidoreductase (A-specific) | 10-methyl-trans-dodec-2-enoyl-ACP + H+ + NADH → 10-methyl-dodecanoyl-ACP + NAD+ | cytosol | 1.3.1.9 | EC75_RS07745 | -
4-methyl-pentanoyl-ACPmalonyl-[acyl-carrier-protein] C-acyltransferase (decarboxylating) | 4-methyl-pentanoyl-ACP + H+ + Malonyl-[acyl-carrier protein] → 6-methyl-3-oxo-heptanoyl-ACP + acyl carrier protein + CO2 | cytosol | 2.3.1.41 | EC75_RS06860 and EC75_RS06880 | -
6-methyl-3-oxo-heptanoyl-ACPNADP+ oxidoreductase | 6-methyl-3-oxo-heptanoyl-ACP + H+ + NADPH ⇌ 6-methyl-3-hydroxy-heptanoyl-ACP + NADP+ | cytosol | 1.1.1.100 | EC75_RS06870 or EC75_RS17680 | -
3-oxoacyl-[acyl-carrier-protein] synthase (n-C6:0) | Butyryl-ACP (n-C4:0ACP) + H+ + Malonyl-[acyl-carrier protein] → 3-Oxohexanoyl-[acyl-carrier protein] + acyl carrier protein + CO2 | cytosol | 2.3.1.41 | (EC75_RS06880 and EC75_RS06860) or EC75_RS15020 | -
3-oxoacyl-[acyl-carrier-protein] reductase (n-C6:0) | 3-Oxohexanoyl-[acyl-carrier protein] + H+ + NADPH ⇌ (R)-3-Hydroxyhexanoyl-[acyl-carrier protein] + NADP+ | cytosol | 1.1.1.100 | EC75_RS17680 or EC75_RS06870 | -
3-hydroxyacyl-[acyl-carrier-protein] dehydratase (n-C6:0) | (R)-3-Hydroxyhexanoyl-[acyl-carrier protein] → H2O + trans-Hex-2-enoyl-[acyl-carrier protein] | cytosol | 4.2.1.59 | - | -
enoyl-[acyl-carrier-protein] reductase (NADH) (n-C6:0) | H+ + NADH + trans-Hex-2-enoyl-[acyl-carrier protein] → Hexanoyl-ACP (n-C6:0ACP) + NAD+ | cytosol | 1.3.1.9 | EC75_RS07745 | -
3-oxoacyl-[acyl-carrier-protein] synthase (n-C8:0) | H+ + Hexanoyl-ACP (n-C6:0ACP) + Malonyl-[acyl-carrier protein] → 3-Oxooctanoyl-[acyl-carrier protein] + acyl carrier protein + CO2 | cytosol | 2.3.1.41 | (EC75_RS06880 and EC75_RS06860) or EC75_RS15020 | -
3-oxoacyl-[acyl-carrier-protein] reductase (n-C8:0) | 3-Oxooctanoyl-[acyl-carrier protein] + H+ + NADPH ⇌ (R)-3-Hydroxyoctanoyl-[acyl-carrier protein] + NADP+ | cytosol | 1.1.1.100 | EC75_RS06870 or EC75_RS17680 | -
3-hydroxyacyl-[acyl-carrier-protein] dehydratase (n-C8:0) | (R)-3-Hydroxyoctanoyl-[acyl-carrier protein] → H2O + trans-Oct-2-enoyl-[acyl-carrier protein] | cytosol | 4.2.1.59 | - | -
enoyl-[acyl-carrier-protein] reductase (NADH) (n-C8:0) | H+ + NADH + trans-Oct-2-enoyl-[acyl-carrier protein] → NAD+ + Octanoyl-ACP (n-C8:0ACP) | cytosol | 1.3.1.9 | EC75_RS07745 | -
6-methyl-heptanoyl-ACPmalonyl-[acyl-carrier-protein] C-acyltransferase (decarboxylating) | 6-methyl-heptanoyl-ACP + H+ + Malonyl-[acyl-carrier protein] → 8-methyl-3-oxo-nonanoyl-ACP + acyl carrier protein + CO2 | cytosol | 2.3.1.41 | EC75_RS06880 and EC75_RS06860 | -
8-methyl-3-oxo-nonanoyl-ACPNADP+ oxidoreductase | 8-methyl-3-oxo-nonanoyl-ACP + H+ + NADPH ⇌ 8-methyl-3-hydroxy-nonanoyl-ACP + NADP+ | cytosol | 1.1.1.100 | EC75_RS17680 or EC75_RS06870 | -
8-methyl-nonanoyl-ACPmalonyl-[acyl-carrier-protein] C-acyltransferase (decarboxylating) | 8-methyl-nonanoyl-ACP + H+ + Malonyl-[acyl-carrier protein] → 10-methyl-3-oxo-undecanoyl-ACP + acyl carrier protein + CO2 | cytosol | 2.3.1.41 | EC75_RS06880 and EC75_RS06860 | -
10-methyl-3-oxo-undecanoyl-ACPNADP+ oxidoreductase | 10-methyl-3-oxo-undecanoyl-ACP + H+ + NADPH ⇌ 10-methyl-3-hydroxy-undecanoyl-ACP + NADP+ | cytosol | 1.1.1.100 | EC75_RS06870 or EC75_RS17680 | -
beta-ketoacyl-ACP synthase | Acetyl-ACP + H+ + Malonyl-[acyl-carrier protein] → acyl carrier protein + Acetoacetyl-ACP + CO2 | cytosol | 2.3.1.41 | (EC75_RS06860 and EC75_RS06880) or EC75_RS15020 | -
3-oxoacyl-[acyl-carrier-protein] reductase (n-C4:0) | Acetoacetyl-ACP + H+ + NADPH ⇌ (3R)-3-Hydroxyacyl-[acyl-carrier protein] + NADP+ | cytosol | 1.1.1.100 | EC75_RS17680 or EC75_RS06870 | -
3-hydroxyacyl-[acyl-carrier-protein] dehydratase (n-C4:0) | (3R)-3-Hydroxyacyl-[acyl-carrier protein] → But-2-enoyl-[acyl-carrier protein] + H2O | cytosol | 4.2.1.59 | - | -
enoyl-[acyl-carrier-protein] reductase (NADH) (n-C4:0) | But-2-enoyl-[acyl-carrier protein] + H+ + NADH → Butyryl-ACP (n-C4:0ACP) + NAD+ | cytosol | 1.3.1.9 | EC75_RS07745 | -
12-methyl-trans-tridec-2-enoyl-ACPNAD+ oxidoreductase (A-specific) | 12-methyl-trans-tridec-2-enoyl-ACP + H+ + NADH → 12-methyl-tridecanoyl-ACP + NAD+ | cytosol | 1.3.1.9 | EC75_RS07745 | -
14-methyl-trans-pentadec-2-enoyl-ACPNAD+ oxidoreductase (A-specific) | 14-methyl-trans-pentadec-2-enoyl-ACP + H+ + NADH → 14-methyl-pentadecanoyl-ACP + NAD+ | cytosol | 1.3.1.9 | EC75_RS07745 | -
4-methyl-trans-pent-2-enoyl-ACPNAD+ oxidoreductase (A-specific) | 4-methyl-trans-pent-2-enoyl-ACP + H+ + NADH → 4-methyl-pentanoyl-ACP + NAD+ | cytosol | 1.3.1.9 | EC75_RS07745 | -
6-methyl-trans-hept-2-enoyl-ACPNAD+ oxidoreductase (A-specific) | 6-methyl-trans-hept-2-enoyl-ACP + H+ + NADH → 6-methyl-heptanoyl-ACP + NAD+ | cytosol | 1.3.1.9 | EC75_RS07745 | -
8-methyl-trans-non-2-enoyl-ACPNAD+ oxidoreductase (A-specific) | 8-methyl-trans-non-2-enoyl-ACP + H+ + NADH → 8-methyl-nonanoyl-ACP + NAD+ | cytosol | 1.3.1.9 | EC75_RS07745 | -
3-hydroxyacyl-CoA dehydratase (3-hydroxyisobutyryl-CoA) | 2-Methylprop-2-enoyl-CoA + H2O → (S)-3-Hydroxyisobutyryl-CoA | cytosol | 4.2.1.17 | EC75_RS14925 or EC75_RS16880 | -
3-hydroxyacyl-CoA ((R)-3-hydroxybutanoyl-CoA) | (R)-3-hydroxybutanoyl-CoA(4-) ⇌ crotonoyl-CoA(4-) + H2O | cytosol | 4.2.1.55 | EC75_RS17690 | -
3-hydroxyacyl-CoA dehydratase (3-hydroxybutanoyl-CoA) | (S)-3-hydroxybutanoyl-CoA(4-) ⇌ crotonoyl-CoA(4-) + H2O | cytosol | 4.2.1.17 | EC75_RS14925 or EC75_RS16880 | -
2-Methylprop-2-enoyl-CoA (2-Methylbut-2-enoyl-CoA) | 2-methylcrotonoyl-CoA(4-) + H2O ⇌ (2S,3S)-3-hydroxy-2-methylbutanoyl-CoA(4-) | cytosol | 4.2.1.17 | EC75_RS16880 or EC75_RS14925 | -
3-hydroxyacyl-CoA dehydrogenase (2-Methylacetoacetyl-CoA) | (2S,3S)-3-hydroxy-2-methylbutanoyl-CoA(4-) + NAD+ ⇌ 2-methylacetoacetyl-CoA(4-) + H+ + NADH | cytosol | 1.1.1.35 | (unknown gene and (EC75_RS14925 or EC75_RS16880)) or (EC75_RS16880 or EC75_RS14925) | -
Fatty-Acid- Coenzyme A Ligase (Tetradecanoate) | ATP + CoA + tetradecanoate (n-C14:0) → AMP + Diphosphate + Tetradecanoyl-CoA (n-C14:0CoA) | cytosol | 6.2.1.3 | EC75_RS01480 or WP_001295492.1 | -
C160 Fatty Acid Activation | ATP + CoA + Hexadecanoate (n-C16:0) → AMP + Palmitoyl-CoA (n-C16:0CoA) + Diphosphate | cytosol | 6.2.1.3 | EC75_RS01480 or WP_001295492.1 | -
Fatty-Acid- Coenzyme A Ligase (Hexadecenoate) | ATP + CoA + Hexadecenoate (n-C16:1) ⇌ AMP + Hexadecenoyl-CoA (n-C16:1CoA) + Diphosphate | cytosol | - | EC75_RS01480 or WP_001295492.1 | -
C180 Fatty Acid Activation | ATP + CoA + octadecanoate (n-C18:0) → AMP + Diphosphate + Stearoyl-CoA (n-C18:0CoA) | cytosol | 6.2.1.3 | EC75_RS01480 or WP_001295492.1 | -
C181 Fatty Acid Activation | ATP + CoA + octadecenoate (n-C18:1) → AMP + Octadecenoyl-CoA (n-C18:1CoA) + Diphosphate | cytosol | 6.2.1.3 | WP_001295492.1 or EC75_RS01480 | -
fatty-acid--CoA ligase (ANTEISO15) | ATP + CoA + Fatty acid (Anteiso-C15:0) ⇌ fa4coa,Anteiso-C15:0 CoA Anteisopentadecanoyl-CoA + AMP + Diphosphate | cytosol | 6.2.1.3 | WP_001295492.1 or EC75_RS01480 | -
fatty-acid--CoA ligase (ANTEISO17) | ATP + CoA + Fatty acid (Anteiso-C17:0) ⇌ fa12coa,Anteiso-C17:0 CoA Anteisoheptadecanoyl-CoA + AMP + Diphosphate | cytosol | 6.2.1.3 | EC75_RS01480 or WP_001295492.1 | -
fatty-acid--CoA ligase (ISO14) | ATP + CoA + Fatty acid (Iso-C14:0) ⇌ AMP + fa1coa,Iso-C14:0 CoA Isotetradecanoyl-CoA + Diphosphate | cytosol | 6.2.1.3 | WP_001295492.1 or EC75_RS01480 | -
fatty-acid--CoA ligase (ISO15) | ATP + CoA + Fatty acid (Iso-C15:0) ⇌ AMP + fa3coa,Iso-C15:0 CoA Isopentadecanoyl-CoA + Diphosphate | cytosol | 6.2.1.3 | WP_001295492.1 or EC75_RS01480 | -
fatty-acid--CoA ligase (ISO16) | ATP + CoA + Fatty acid (iso-C16:0) ⇌ AMP + fa6coa,Iso-C16:0 CoA Isohexadecanoyl-CoA + Diphosphate | cytosol | 6.2.1.3 | EC75_RS01480 or WP_001295492.1 | -
fatty-acid--CoA ligase (ISO17) | ATP + CoA + Fatty acid (Iso-C17:0) ⇌ AMP + fa11coa, Iso-C17:0 CoA Isoheptadecanoyl-CoA + Diphosphate | cytosol | 6.2.1.3 | EC75_RS01480 or WP_001295492.1 | -
3-hydroxyacyl-CoA dehydrogenase (acetoacetyl-CoA) | Acetoacetyl-CoA + H+ + NADH ⇌ (S)-3-hydroxybutanoyl-CoA(4-) + NAD+ | cytosol | 1.1.1.35 | ((EC75_RS14925 or EC75_RS16880) and unknown gene) or (EC75_RS16880 or EC75_RS14925) | -
3-hydroxyacyl-CoA dehydrogenase (3-oxohexanoyl-CoA) | 3-Oxohexanoyl-CoA + H+ + NADH ⇌ (S)-3-Hydroxyhexanoyl-CoA + NAD+ | cytosol | 1.1.1.35 | ((EC75_RS16880 or EC75_RS14925) and unknown gene) or (EC75_RS14925 or EC75_RS16880) | -
3-hydroxyacyl-CoA dehydrogenase (3-oxooctanoyl-CoA) | 3-Oxooctanoyl-CoA + H+ + NADH ⇌ (S)-3-Hydroxyoctanoyl-CoA + NAD+ | cytosol | 1.1.1.35 | ((EC75_RS16880 or EC75_RS14925) and unknown gene) or (EC75_RS14925 or EC75_RS16880) | -
3-hydroxyacyl-CoA dehydratase (3-hydroxyoctanoyl-CoA) | (S)-3-Hydroxyoctanoyl-CoA ⇌ H2O + trans-Oct-2-enoyl-CoA | cytosol | 4.2.1.17 | EC75_RS16880 or EC75_RS14925 | -
3-hydroxyacyl-CoA dehydrogenase (3-oxodecanoyl-CoA) | 3-Oxodecanoyl-CoA + H+ + NADH ⇌ (S)-3-Hydroxydecanoyl-CoA + NAD+ | cytosol | 1.1.1.35 | (unknown gene and (EC75_RS14925 or EC75_RS16880)) or (EC75_RS16880 or EC75_RS14925) | -
3-hydroxyacyl-CoA dehydratase (3-hydroxydecanoyl-CoA) | (S)-3-Hydroxydecanoyl-CoA ⇌ trans-Dec-2-enoyl-CoA + H2O | cytosol | 4.2.1.17 | EC75_RS16880 or EC75_RS14925 | -
3-hydroxyacyl-CoA dehydrogenase (3-oxododecanoyl-CoA) | 3-Oxododecanoyl-CoA + H+ + NADH ⇌ (S)-3-Hydroxydodecanoyl-CoA + NAD+ | cytosol | 1.1.1.35 | (unknown gene and (EC75_RS14925 or EC75_RS16880)) or (EC75_RS16880 or EC75_RS14925) | -
3-hydroxyacyl-CoA dehydratase (3-hydroxydodecanoyl-CoA) | (S)-3-Hydroxydodecanoyl-CoA ⇌ trans-Dodec-2-enoyl-CoA + H2O | cytosol | 4.2.1.17 | EC75_RS16880 or EC75_RS14925 | -
3-hydroxyacyl-CoA dehydrogenase (3-oxotetradecanoyl-CoA) | 3-Oxotetradecanoyl-CoA + H+ + NADH ⇌ (S)-3-Hydroxytetradecanoyl-CoA + NAD+ | cytosol | 1.1.1.35 | ((EC75_RS14925 or EC75_RS16880) and unknown gene) or (EC75_RS16880 or EC75_RS14925) | -
3-hydroxyacyl-CoA dehydratase (3-hydroxytetradecanoyl-CoA) | (S)-3-Hydroxytetradecanoyl-CoA ⇌ H2O + trans-Tetradec-2-enoyl-CoA | cytosol | 4.2.1.17 | EC75_RS16880 or EC75_RS14925 | -
3-hydroxyacyl-CoA dehydrogenase (3-oxohexadecanoyl-CoA) | 3-oxopalmitoyl-CoA(4-) + H+ + NADH ⇌ (S)-3-Hydroxyhexadecanoyl-CoA + NAD+ | cytosol | 1.1.1.35 | (unknown gene and (EC75_RS14925 or EC75_RS16880)) or (EC75_RS16880 or EC75_RS14925) | -
3-hydroxyacyl-CoA dehydratase (3-hydroxyhexadecanoyl-CoA) | (S)-3-Hydroxyhexadecanoyl-CoA ⇌ H2O + trans-Hexadec-2-enoyl-CoA | cytosol | 4.2.1.17 | EC75_RS14925 or EC75_RS16880 | -
3-hydroxyadipyl-CoA dehydrogenase (NADH) | (3S)-3-Hydroxyadipyl-CoA + NAD+ → H+ + NADH + 3-Oxoadipyl-CoA | cytosol | 1.1.1.35 | (unknown gene and (EC75_RS16880 or EC75_RS14925)) or (EC75_RS14925 or EC75_RS16880) | -
Palmitoyl Coenzyme A Hydrolase | docosanoylcoa + H2O ⇌ CoA + Behenic acid + H+ | cytosol | - | EC75_RS03370 or EC75_RS15850 | -
Palmitoyl Coenzyme A Hydrolase | H2O + tetracosanoyl-CoA (n-C24:0CoA) ⇌ CoA + H+ + lignocerate | cytosol | 3.1.2.2 | EC75_RS03370 or EC75_RS15850 | -
RE3237 | H2O + nervonyl coenzyme A ⇌ CoA + H+ + nervonate | cytosol | - | EC75_RS03370 or EC75_RS15850 | -
RE3238 | 11-cis-eicosenoyl-CoA + H2O ⇌ Eicosenoic acid + CoA + H+ | cytosol | - | EC75_RS15850 or EC75_RS03370 | -
RE3239 | cis-13-docosenoyl-CoA + H2O ⇌ CoA + docosenoic acid (C22:1) + H+ | cytosol | - | EC75_RS03370 or EC75_RS15850 | -

Genes: EC75_RS06870, EC75_RS17680, EC75_RS06860, EC75_RS06880, EC75_RS15020, EC75_RS07745, EC75_RS14925, EC75_RS16880, EC75_RS17690, EC75_RS01480, WP_001295492.1, EC75_RS03370, EC75_RS15850

Subsystem: Fatty acid synthesis